One subsystem of lane121s003980_megahit (franciscozorrilla/soil_auxo), a genome-scale metabolic model of an organism or community that the file does not name: 32 reactions and 16 genes.
The model file names no subsystems; reactions are grouped by the subsystem or pathway that their identifiers have in BiGG, VMH, KEGG or MetaCyc, so a group may be only a fragment of its pathway.

- 3-Oxooctadecanoyl-CoA + CoA ⇌ Acetyl-CoA + Palmitoyl-CoA (n-C16:0CoA) in the cytosol. Acetyl-CoA acyltransferase (hexadecanoyl-CoA), (r), encoded by k141_137_flag_0_multi_243_9786_len_578528_375. Rhea 35279, 35280; MetaNetX MNXR95204.
- 2 Acetyl-CoA ⇌ Acetoacetyl-CoA + CoA in the cytosol. Acetyl-CoA C-acetyltransferase (EC 2.3.1.9), encoded by k141_137_flag_0_multi_243_9786_len_578528_375 or k141_16_flag_0_multi_265_9762_len_279124_149. Rhea 21036, 21037; KEGG R00238; MetaNetX MNXR95194.
- Acetoacetyl-CoA + H+ + NADH ⇌ (S)-3-Hydroxybutanoyl-CoA + NAD+ in the cytosol. 3-hydroxyacyl-CoA dehydrogenase (acetoacetyl-CoA) (EC 1.1.1.35), encoded by k141_107_flag_0_multi_211_8288_len_29724_17. Rhea 30799, 30800; KEGG R01975; MetaNetX MNXR100541.
- (S)-3-Hydroxybutanoyl-CoA ⇌ Crotonoyl-CoA + H2O in the cytosol. 3-hydroxyacyl-CoA dehydratase (3-hydroxybutanoyl-CoA) (EC 4.2.1.150, 4.2.1.17, 4.2.1.55), encoded by k141_107_flag_0_multi_211_8288_len_29724_18 or k141_153_flag_0_multi_238_0651_len_249358_157. Rhea 26558, 26559; KEGG R03026; MetaNetX MNXR97883.
- Acetyl-CoA + Butanoyl-CoA ⇌ 3-Oxohexanoyl-CoA + CoA in the cytosol. Acetyl-CoA C-acyltransferase (butanoyl-CoA) (r) (EC 2.3.1.16, 2.3.1.9), encoded by k141_124_flag_0_multi_258_5493_len_283475_199 or k141_137_flag_0_multi_243_9786_len_578528_375. Rhea 31111, 31112; KEGG R01177; MetaNetX MNXR95196.
- 3-Oxohexanoyl-CoA + H+ + NADH ⇌ (S)-3-Hydroxyhexanoyl-CoA + NAD+ in the cytosol. 3-hydroxyacyl-CoA dehydrogenase (3-oxohexanoyl-CoA) (EC 1.1.1.211, 1.1.1.35), encoded by k141_107_flag_0_multi_211_8288_len_29724_17 or k141_124_flag_0_multi_258_5493_len_283475_198. Rhea 31143, 31144; KEGG R04748; MetaNetX MNXR100543.
- (S)-3-Hydroxyhexanoyl-CoA ⇌ H2O + Trans-Hex-2-enoyl-CoA in the cytosol. 3-hydroxyacyl-CoA dehydratase (3-hydroxyhexanoyl-CoA) (EC 4.2.1.17, 4.2.1.74), encoded by k141_107_flag_0_multi_211_8288_len_29724_18 or k141_147_flag_1_multi_183_9706_len_149562_70 or k141_153_flag_0_multi_238_0651_len_249358_157 or k141_91_flag_0_multi_246_0000_len_229253_231. Rhea 30547, 30548; KEGG R04749; MetaNetX MNXR97886.
- Acetyl-CoA + Hexanoyl-CoA (n-C6:0CoA) ⇌ 3-Oxooctanoyl-CoA + CoA in the cytosol. Acetyl-CoA C-acyltransferase (hexanoyl-CoA) (r) (EC 2.3.1.9), encoded by k141_124_flag_0_multi_258_5493_len_283475_199 or k141_137_flag_0_multi_243_9786_len_578528_375. MetaNetX MNXR95197.
- 3-Oxooctanoyl-CoA + H+ + NADH ⇌ (S)-3-Hydroxyoctanoyl-CoA + NAD+ in the cytosol. 3-hydroxyacyl-CoA dehydrogenase (3-oxooctanoyl-CoA) (EC 1.1.1.211, 1.1.1.35), encoded by k141_107_flag_0_multi_211_8288_len_29724_17 or k141_124_flag_0_multi_258_5493_len_283475_198. Rhea 31195, 31196; KEGG R04745; MetaNetX MNXR100544.
- (S)-3-Hydroxyoctanoyl-CoA ⇌ H2O + Trans-Oct-2-enoyl-CoA in the cytosol. 3-hydroxyacyl-CoA dehydratase (3-hydroxyoctanoyl-CoA) (EC 4.2.1.17, 4.2.1.74), encoded by k141_107_flag_0_multi_211_8288_len_29724_18 or k141_147_flag_1_multi_183_9706_len_149562_70 or k141_153_flag_0_multi_238_0651_len_249358_157 or k141_91_flag_0_multi_246_0000_len_229253_231. Rhea 31199, 31200; KEGG R04746; MetaNetX MNXR97888.
- Acetyl-CoA + Octanoyl-CoA (n-C8:0CoA) ⇌ 3-Oxodecanoyl-CoA + CoA in the cytosol. Acetyl-CoA C-acyltransferase (octanoyl-CoA) (r) (EC 2.3.1.16, 2.3.1.9), encoded by k141_124_flag_0_multi_258_5493_len_283475_199 or k141_137_flag_0_multi_243_9786_len_578528_375. Rhea 31087, 31088; KEGG R03778; MetaNetX MNXR95198.
- 3-Oxodecanoyl-CoA + H+ + NADH ⇌ (S)-3-Hydroxydecanoyl-CoA + NAD+ in the cytosol. 3-hydroxyacyl-CoA dehydrogenase (3-oxodecanoyl-CoA) (EC 1.1.1.211, 1.1.1.35), encoded by k141_107_flag_0_multi_211_8288_len_29724_17 or k141_124_flag_0_multi_258_5493_len_283475_198. Rhea 31187, 31188; KEGG R04743; MetaNetX MNXR100545.
- (S)-3-Hydroxydecanoyl-CoA ⇌ Trans-Dec-2-enoyl-CoA + H2O in the cytosol. 3-hydroxyacyl-CoA dehydratase (3-hydroxydecanoyl-CoA) (EC 4.2.1.17, 4.2.1.74), encoded by k141_107_flag_0_multi_211_8288_len_29724_18 or k141_147_flag_1_multi_183_9706_len_149562_70 or k141_153_flag_0_multi_238_0651_len_249358_157 or k141_91_flag_0_multi_246_0000_len_229253_231. Rhea 31191, 31192; KEGG R04744; MetaNetX MNXR97889.
- Acetyl-CoA + Decanoyl-CoA (n-C10:0CoA) ⇌ 3-Oxododecanoyl-CoA + CoA in the cytosol. Acetyl-CoA C-acyltransferase (decanoyl-CoA) (r) (EC 2.3.1.9), encoded by k141_137_flag_0_multi_243_9786_len_578528_375. MetaNetX MNXR95199.
- 3-Oxododecanoyl-CoA + H+ + NADH ⇌ (S)-3-Hydroxydodecanoyl-CoA + NAD+ in the cytosol. 3-hydroxyacyl-CoA dehydrogenase (3-oxododecanoyl-CoA) (EC 1.1.1.211, 1.1.1.35), encoded by k141_107_flag_0_multi_211_8288_len_29724_17 or k141_124_flag_0_multi_258_5493_len_283475_198. Rhea 31179, 31180; KEGG R04741; MetaNetX MNXR100546.
- (S)-3-Hydroxydodecanoyl-CoA ⇌ Trans-Dodec-2-enoyl-CoA + H2O in the cytosol. 3-hydroxyacyl-CoA dehydratase (3-hydroxydodecanoyl-CoA) (EC 4.2.1.17, 4.2.1.74), encoded by k141_107_flag_0_multi_211_8288_len_29724_18 or k141_153_flag_0_multi_238_0651_len_249358_157. Rhea 31075, 31076; KEGG R04170; MetaNetX MNXR97890.
- Acetyl-CoA + Dodecanoyl-CoA (n-C12:0CoA) ⇌ 3-Oxotetradecanoyl-CoA + CoA in the cytosol. Acetyl-CoA C-acyltransferase (dodecanoyl-CoA) (r) (EC 2.3.1.16, 2.3.1.9), encoded by k141_137_flag_0_multi_243_9786_len_578528_375. Rhea 31091, 31092; KEGG R03858; MetaNetX MNXR95201.
- 3-Oxotetradecanoyl-CoA + H+ + NADH ⇌ (S)-3-Hydroxytetradecanoyl-CoA + NAD+ in the cytosol. 3-hydroxyacyl-CoA dehydrogenase (3-oxotetradecanoyl-CoA) (EC 1.1.1.211, 1.1.1.35), encoded by k141_107_flag_0_multi_211_8288_len_29724_17 or k141_124_flag_0_multi_258_5493_len_283475_198. Rhea 31167, 31168; KEGG R04739; MetaNetX MNXR100547.
- (S)-3-Hydroxytetradecanoyl-CoA ⇌ H2O + Trans-Tetradec-2-enoyl-CoA in the cytosol. 3-hydroxyacyl-CoA dehydratase (3-hydroxytetradecanoyl-CoA) (EC 4.2.1.17, 4.2.1.74), encoded by k141_107_flag_0_multi_211_8288_len_29724_18 or k141_147_flag_1_multi_183_9706_len_149562_70 or k141_153_flag_0_multi_238_0651_len_249358_157 or k141_91_flag_0_multi_246_0000_len_229253_231. Rhea 31171, 31172; KEGG R04740; MetaNetX MNXR97891.
- Tetradecenoyl-CoA (n-C14:1CoA) ⇌ Trans-Tetradec-2-enoyl-CoA in the cytosol. 3-cis-2-trans-enoyl-CoA isomerase (EC 5.3.3.8), encoded by k141_107_flag_0_multi_211_8288_len_29724_18 or k141_153_flag_0_multi_238_0651_len_249358_157. MetaNetX MNXR96940.
- Acetyl-CoA + Tetradecanoyl-CoA (n-C14:0CoA) ⇌ 3-Oxohexadecanoyl-CoA + CoA in the cytosol. Acetyl-CoA C-acyltransferase (tetradecanoyl-CoA) (r) (EC 2.3.1.155, 2.3.1.16, 2.3.1.9), encoded by k141_124_flag_0_multi_258_5493_len_283475_199 or k141_137_flag_0_multi_243_9786_len_578528_375. Rhea 18161, 18162; KEGG R03991; MetaNetX MNXR95203.
- 3-Oxohexadecanoyl-CoA + H+ + NADH ⇌ (S)-3-Hydroxyhexadecanoyl-CoA + NAD+ in the cytosol. 3-hydroxyacyl-CoA dehydrogenase (3-oxohexadecanoyl-CoA) (EC 1.1.1.211, 1.1.1.35), encoded by k141_107_flag_0_multi_211_8288_len_29724_17 or k141_124_flag_0_multi_258_5493_len_283475_198. Rhea 31159, 31160; KEGG R04737; MetaNetX MNXR100548.
- (S)-3-Hydroxyhexadecanoyl-CoA ⇌ H2O + Trans-Hexadec-2-enoyl-CoA in the cytosol. 3-hydroxyacyl-CoA dehydratase (3-hydroxyhexadecanoyl-CoA) (EC 4.2.1.17, 4.2.1.74), encoded by k141_107_flag_0_multi_211_8288_len_29724_18 or k141_147_flag_1_multi_183_9706_len_149562_70 or k141_153_flag_0_multi_238_0651_len_249358_157 or k141_91_flag_0_multi_246_0000_len_229253_231. Rhea 31163, 31164; KEGG R04738; MetaNetX MNXR97892.
- Hexadecenoyl-CoA (n-C16:1CoA) ⇌ Trans-Hexadec-2-enoyl-CoA in the cytosol. 3-cis-2-trans-enoyl-CoA isomerase (EC 5.3.3.8), encoded by k141_107_flag_0_multi_211_8288_len_29724_18 or k141_153_flag_0_multi_238_0651_len_249358_157. MetaNetX MNXR96941.
- Acetyl-CoA + ATP + Bicarbonate → ADP + H+ + Malonyl CoA + Phosphate in the cytosol. Acetyl-CoA carboxylase (EC 6.4.1.2), encoded by k141_147_flag_1_multi_183_9706_len_149562_73 or (k141_114_flag_0_multi_233_9723_len_202170_195 and k141_133_flag_1_multi_255_0000_len_171254_109 and k141_133_flag_1_multi_255_0000_len_171254_110 and k141_137_flag_0_multi_243_9786_len_578528_533 and k141_137_flag_0_multi_243_9786_len_578528_534). Rhea 11308, 11309; KEGG R00742; MetaNetX MNXR95219.
- Acyl carrier protein + Malonyl CoA ⇌ CoA + Malonyl-[acyl-carrier protein] in the cytosol. Malonyl-CoA-ACP transacylase (EC 2.3.1.-, 2.3.1.0, 2.3.1.39, 2.3.1.85, 2.3.1.86), encoded by k141_137_flag_0_multi_243_9786_len_578528_197. KEGG R01626; MetaNetX MNXR101421.
- Acetyl-CoA + Propanoyl-CoA ⇌ 3-Ocopentanoyl-CoA + CoA in the cytosol. Acetyl-CoA C-acyltransferase (3-oxovaleryl-CoA), encoded by k141_137_flag_0_multi_243_9786_len_578528_375. MetaNetX MNXR105195.
- 3-Ocopentanoyl-CoA + H+ + NADH ⇌ 3-Hydroxypentoyl-CoA + NAD+ in the cytosol. 3-hydroxyacyl-CoA dehydrogenase (3-hydroxyacyl-CoA dehydrogenase (3-oxovaleryl-CoA)), encoded by k141_107_flag_0_multi_211_8288_len_29724_17. MetaNetX MNXR100745.
- 3-Hydroxypentoyl-CoA ⇌ H2O + Pent-2-enoyl-CoA in the cytosol. 3-hydroxyacyl-CoA dehydratase (3-hydroxypentanoyl-CoA), encoded by k141_107_flag_0_multi_211_8288_len_29724_18 or k141_153_flag_0_multi_238_0651_len_249358_157. MetaNetX MNXR105198.
- Octadecenoyl-CoA (n-C18:1CoA) ⇌ Trans-Octadec-2-enoyl-CoA in the cytosol. 3-cis-2-trans-enoyl-CoA isomerase (EC 5.3.3.8), encoded by k141_107_flag_0_multi_211_8288_len_29724_18 or k141_153_flag_0_multi_238_0651_len_249358_157. MetaNetX MNXR96942.
- (S)-3-Hydroxyoctadecanoyl-CoA ⇌ H2O + Trans-Octadec-2-enoyl-CoA in the cytosol. 3-hydroxyacyl-CoA dehydratase (3-hydroxyoctadecanoyl-CoA) (EC 4.2.1.134, 4.2.1.17), encoded by k141_107_flag_0_multi_211_8288_len_29724_18 or k141_153_flag_0_multi_238_0651_len_249358_157. MetaNetX MNXR97893.
- 3-Oxooctadecanoyl-CoA + H+ + NADH ⇌ (S)-3-Hydroxyoctadecanoyl-CoA + NAD+ in the cytosol. 3-hydroxyacyl-CoA dehydrogenase (3-oxooctadecanoyl-CoA), peroxisomal (EC 1.1.1.35), encoded by k141_107_flag_0_multi_211_8288_len_29724_17. MetaNetX MNXR100549.

Genes: k141_137_flag_0_multi_243_9786_len_578528_375, k141_16_flag_0_multi_265_9762_len_279124_149, k141_124_flag_0_multi_258_5493_len_283475_199, k141_147_flag_1_multi_183_9706_len_149562_73, k141_114_flag_0_multi_233_9723_len_202170_195, k141_133_flag_1_multi_255_0000_len_171254_109, k141_133_flag_1_multi_255_0000_len_171254_110, k141_137_flag_0_multi_243_9786_len_578528_533, k141_137_flag_0_multi_243_9786_len_578528_534, k141_107_flag_0_multi_211_8288_len_29724_18, k141_153_flag_0_multi_238_0651_len_249358_157, k141_147_flag_1_multi_183_9706_len_149562_70, k141_91_flag_0_multi_246_0000_len_229253_231, k141_107_flag_0_multi_211_8288_len_29724_17, k141_124_flag_0_multi_258_5493_len_283475_198, k141_137_flag_0_multi_243_9786_len_578528_197

Subsystem: Membrane Lipid Metabolism